16bestgem Phaeodactylum tricornutum: pyrimidine ribonucleosides salvage I
Organism: Phaeodactylum tricornutum
3 reactions and 6 genes.

reaction | equation | compartment | EC | gene rule | PMID
Cytidine aminohydrolase | H+ + H2O + cytidine → uridine + ammonium | cytosol | - | PHATRDRAFT_45826 | -
ATP:uridine 5'-phosphotransferase | uridine + ATP → H+ + UMP + ADP | cytosol | - | (PHATR_10398) or (PHATRDRAFT_bd1367) or (PHATRDRAFT_26336) or (PHATR_50773) or (PHATRDRAFT_51289) | -
ATP:cytidine 5'-phosphotransferase | cytidine + ATP → ADP + H+ + CMP | cytosol | - | (PHATRDRAFT_bd1367) or (PHATRDRAFT_26336) or (PHATR_10398) or (PHATR_50773) or (PHATRDRAFT_51289) | -